GCF_964250005.1 (pascalaldo/bigg_models_data): Membrane Lipid Metabolism
Organism: an organism or community that the file does not name
5 reactions and 11 genes.
The model file names no subsystems; reactions are grouped by the subsystem or pathway that their identifiers have in BiGG, VMH, KEGG or MetaCyc, so a group may be only a fragment of its pathway.

- 2 Acetyl-CoA ⇌ Acetoacetyl-CoA + CoA in the cytosol. Acetyl-CoA C-acetyltransferase (EC 2.3.1.9), encoded by CLOINNGCF_964250005_09315 or CLOINNGCF_964250005_09320.
- Acetyl-CoA + ATP + Bicarbonate → ADP + H+ + Malonyl CoA + Phosphate in the cytosol. Acetyl-CoA carboxylase (EC 6.4.1.2), encoded by CLOINNGCF_964250005_07465 or CLOINNGCF_964250005_07470 or (CLOINNGCF_964250005_07465 and CLOINNGCF_964250005_07480) or (CLOINNGCF_964250005_07470 and CLOINNGCF_964250005_07480) or (CLOINNGCF_964250005_07475 and CLOINNGCF_964250005_07480) or (CLOINNGCF_964250005_07465 and CLOINNGCF_964250005_07470 and CLOINNGCF_964250005_07475) or (CLOINNGCF_964250005_05010 and CLOINNGCF_964250005_07465 and CLOINNGCF_964250005_07470 and CLOINNGCF_964250005_07475) or (CLOINNGCF_964250005_05010 and CLOINNGCF_964250005_07470 and CLOINNGCF_964250005_07475 and CLOINNGCF_964250005_07480) or (CLOINNGCF_964250005_07465 and CLOINNGCF_964250005_07470 and CLOINNGCF_964250005_07475 and CLOINNGCF_964250005_07480).
- (S)-3-Hydroxybutanoyl-CoA + NAD+ → Acetoacetyl-CoA + H+ + NADH in the cytosol. 3-hydroxyacyl-CoA dehydrogenase (acetoacetyl-CoA) (EC 1.1.1.35), encoded by CLOINNGCF_964250005_09295.
- Butanoyl-CoA + FAD → Crotonoyl-CoA + FADH2 in the cytosol. Acyl-CoA dehydrogenase (butanoyl-CoA) (EC 1.3.3.6, 1.3.8.1, 1.3.8.7, 1.3.99.-, 1.3.99.3), no gene assigned.
- Crotonoyl-CoA + FADH2 → Butanoyl-CoA + FAD in the cytosol. Acyl-CoA dehydrogenase (butanoyl-CoA), encoded by CLOINNGCF_964250005_09300 or CLOINNGCF_964250005_09305 or CLOINNGCF_964250005_09310.

Genes: CLOINNGCF_964250005_09315, CLOINNGCF_964250005_09320, CLOINNGCF_964250005_07465, CLOINNGCF_964250005_07470, CLOINNGCF_964250005_07480, CLOINNGCF_964250005_07475, CLOINNGCF_964250005_05010, CLOINNGCF_964250005_09300, CLOINNGCF_964250005_09305, CLOINNGCF_964250005_09310, CLOINNGCF_964250005_09295